Valine, leucine, and isoleucine metabolism in Streptococcus pneumoniae GA07643
Subsystem of AGORA2 Streptococcus pneumoniae GA07643, a genome-scale metabolic model of Streptococcus pneumoniae GA07643, version 2.01. It holds 22 reactions and 12 genes.

reaction | equation | compartment | EC | gene rule | PMID
dihydroxy-acid dehydratase (2,3-dihydroxy-3-methylbutanoate) | (R)-2,3-Dihydroxy-3-methylbutanoate -> 3-methyl-2-oxobutanoate + H2O | cytosol | 4.2.1.9 | 760755.3.2073.peg | -
3-methyl-2-oxobutanoate synthase | 3-Carboxy-3-hydroxy-4-methylpentanoate + CoA + H+ <-> 3-methyl-2-oxobutanoate + Acetyl-CoA + H2O | cytosol | 2.3.3.13, 4.1.3.12 | 760755.3.1204.peg or 760755.3.1205.peg | -
Valine Transaminase | 2-Oxoglutarate + L-valine <-> 3-methyl-2-oxobutanoate + L-glutamate | cytosol | 2.6.1.42, 2.6.1.6 | 760755.3.811_18.peg | -
Isoleucine Transaminase | 2-Oxoglutarate + L-isoleucine <-> 3-methyl-2-oxopentanoate + L-glutamate | cytosol | 2.6.1.42 | 760755.3.811_18.peg | -
2-oxoisovalerate dehydrogenase (acylating; 3-methyl-2-oxopentanoate) | 3-methyl-2-oxopentanoate + CoA + NAD+ -> 2-methylbutanoyl-CoA(4-) + CO2 + NADH | cytosol | 1.2.1.25 | - | -
Leucine Transaminase | 2-Oxoglutarate + L-leucine <-> 4-methyl-2-oxopentanoate + L-glutamate | cytosol | 2.6.1.42, 2.6.1.6, 2.6.1.67 | 760755.3.811_18.peg | -
2-oxoisovalerate dehydrogenase (acylating; 4-methyl-2-oxopentaoate) | 4-methyl-2-oxopentanoate + CoA + NAD+ <-> CO2 + Isovaleryl-CoA + NADH | cytosol | 1.2.1.25 | - | -
(2R,3S)-3-methylmalate:NAD+ oxidoreductase | D-erythro-3-Methylmalate + NAD+ -> 2-Oxobutanoate + CO2 + NADH | cytosol | - | 760755.3.1203.peg | -
(S)-2-Aceto-2-hydroxybutanoate pyruvate-lyase (carboxylating) | 2-Oxobutanoate + Hydroxy ethyl Thiamin diphosphate <-> (S)-2-Aceto-2-hydroxybutanoate + Thiamine diphosphate | cytosol | 2.2.1.6 | 760755.3.403_6.peg or 760755.3.404_7.peg | -
(S)-2-Aceto-2-hydroxybutanoate isomerase | (S)-2-Aceto-2-hydroxybutanoate <-> (R)-3-Hydroxy-3-methyl-2-oxopentanoate | cytosol | 1.1.1.86, 5.4.99.3 | SPAR14_RS05200 | -
(R)-2,3-Dihydroxy-3-methylpentanoate:NADP+ oxidoreductase | (R)-2,3-Dihydroxy-3-methylpentanoate + NADP+ <-> (R)-3-Hydroxy-3-methyl-2-oxopentanoate + H+ + NADPH | cytosol | 1.1.1.86 | SPAR14_RS05200 | -
ketol-acid reductoisomerase (2-Acetolactate) | (S)-2-Aceto-2-hydroxybutanoate + H+ + NADPH <-> (R)-2,3-Dihydroxy-3-methylpentanoate + NADP+ | cytosol | 1.1.1.86 | 760755.3.405.peg | -
Dihydroxy-acid dehydratase (2,3-dihydroxy-3-methylpentanoate) | (R)-2,3-Dihydroxy-3-methylpentanoate -> 3-methyl-2-oxopentanoate + H2O | cytosol | 4.2.1.9 | 760755.3.2073.peg | -
pyruvatethiamin diphosphate acetaldehydetransferase | H+ + Pyruvate + Thiamine diphosphate -> CO2 + Hydroxy ethyl Thiamin diphosphate | cytosol | 2.2.1.6 | SPAR14_RS05190 and SPAR14_RS05195 | -
2-Acetolactate pyruvate-lyase (carboxylating) | (S)-2-Acetolactate + Thiamine diphosphate <-> Hydroxy ethyl Thiamin diphosphate + Pyruvate | cytosol | 2.2.1.6 | 760755.3.403_6.peg or 760755.3.404_7.peg | -
3-isopropylmalate dehydrogenase (EC 1.1.1.85) | 3-Carboxy-2-hydroxy-4-methylpentanoate + NAD+ <-> 3-Carboxy-4-methyl-2-oxopentanoate + H+ + NADH | cytosol | 1.1.1.85 | 760755.3.1203.peg | -
2-Oxo-4-methyl-3-carboxypentanoate decarboxylation | 3-Carboxy-4-methyl-2-oxopentanoate + H+ -> 4-methyl-2-oxopentanoate + CO2 | cytosol | 1.1.1.85 | - | -
3-isopropylmalate dehydratase | 3-Carboxy-2-hydroxy-4-methylpentanoate <-> 2-Isopropylmaleate + H2O | cytosol | 4.2.1.33 | 760755.3.1201_16.peg | -
2-isopropylmalate hydratase | 2-Isopropylmaleate + H2O <-> 3-Carboxy-3-hydroxy-4-methylpentanoate | cytosol | 4.2.1.33 | 760755.3.1201_16.peg | -
ketol-acid reductoisomerase (2,3-dihydroxy-3-methylbutanoate) | (R)-2,3-Dihydroxy-3-methylbutanoate + NADP+ <-> (S)-2-Acetolactate + H+ + NADPH | cytosol | 1.1.1.86 | 760755.3.405.peg | -
(S)-2-Acetolactate isomerase | (S)-2-Acetolactate <-> 2-Oxo-3-hydroxyisovalerate | cytosol | 5.4.99.3, 1.1.1.86 | 760755.3.405.peg | -
ketol-acid reductoisomerase (2,3-dihydroxy-3-methylbutanoate) | (R)-2,3-Dihydroxy-3-methylbutanoate + NADP+ <-> 2-Oxo-3-hydroxyisovalerate + H+ + NADPH | cytosol | 1.1.1.86 | 760755.3.405.peg | -